Cardiolipin Biosynthesis CL(i-13:0/i-21:0/a-25:0/i-12:0)[rac] (SMP0529739)

Organism: Mus musculus
Category: Metabolite Pathway / Metabolic

Description:
Cardiolipin (CL) is an important component of the inner mitochondrial membrane where it constitutes about 20% of the total lipid composition. It is essential for the optimal function of numerous enzymes that are involved in mitochondrial energy metabolism (Wikipedia). Cardiolipin biosynthesis occurs mainly in the mitochondria, but there also exists an alternative synthesis route for CDP-diacylglycerol that takes place in the endoplasmic reticulum. This second route may supplement this pathway. All membrane-localized enzymes are coloured dark green in the image. First, dihydroxyacetone phosphate (or glycerone phosphate) from glycolysis is used by the cytosolic enzyme glycerol-3-phosphate dehydrogenase [NAD(+)] to synthesize sn-glycerol 3-phosphate. Second, the mitochondrial outer membrane enzyme glycerol-3-phosphate acyltransferase esterifies an acyl-group to the sn-1 position of sn-glycerol 3-phosphate to form 1-acyl-sn-glycerol 3-phosphate (lysophosphatidic acid or LPA). Third, the enzyme 1-acyl-sn-glycerol-3-phosphate acyltransferase converts LPA into phosphatidic acid (PA or 1,2-diacyl-sn-glycerol 3-phosphate) by esterifying an acyl-group to the sn-2 position of the glycerol backbone. PA is then transferred to the inner mitochondrial membrane to continue cardiolipin synthesis. Fourth, magnesium-dependent phosphatidate cytidylyltransferase catalyzes the conversion of PA into CDP-diacylglycerol. Fifth, CDP-diacylglycerol--glycerol-3-phosphate 3-phosphatidyltransferase synthesizes phosphatidylglycerophosphate (PGP). Sixth, phosphatidylglycerophosphatase and protein-tyrosine phosphatase dephosphorylates PGP to form phosphatidylglycerol (PG). Last, cardiolipin synthase catalyzes the synthesis of cardiolipin by transferring a phosphatidyl group from a second CDP-diacylglycerol to PG. It requires a divalent metal cation cofactor.

Proteins:
Glycerol-3-phosphate dehydrogenase [NAD(+)], cytoplasmic (Gpd1, P13707); Glycerol-3-phosphate dehydrogenase [NAD(+)], cytoplasmic (Gpd1, Q5DTS5); 1-Acyl-sn-glycerol-3-phosphate acyltransferase epsilon (Agpat5, Q9D1E8); 1-acyl-sn-glycerol-3-phosphate acyltransferase epsilon (Agpat5, Q8CGN6); Phosphatidate cytidylyltransferase 2 (Cds2, Q99L43); Phosphatidate cytidylyltransferase 2 (Cds2, Q6NSU1); CDP-diacylglycerol--glycerol-3-phosphate 3-phosphatidyltransferase, mitochondrial (Pgs1, Q8BHF7); CDP-diacylglycerol--glycerol-3-phosphate 3-phosphatidyltransferase, mitochondrial (Pgs1, Q8R4R7); Phosphatidylglycerophosphatase and protein-tyrosine phosphatase 1 (Ptpmt1, Q66GT5); Phosphatidylglycerophosphatase and protein-tyrosine phosphatase 1 (Ptpmt1, Q9D622); Glycerol-3-phosphate acyltransferase; Cardiolipin synthase

Genes in the diagram:
Gpam, Crls1

Metabolites:
CDP-DG(a-25:0/i-12:0); CDP-DG(i-13:0/i-21:0); Coenzyme A; Cytidine monophosphate; Cytidine triphosphate; Dihydroxyacetone phosphate; Glycerol 3-phosphate; Hydrogen Ion; Isoheneicosanoyl-CoA; Isotridecanoyl-CoA; LysoPA(i-13:0/0:0); NAD; NADH; PA(i-13:0/i-21:0); PG(16:0/16:0); PGP(i-13:0/i-21:0); Phosphate; Pyrophosphate; Water

Reactions among these elements:
1. Dihydroxyacetone phosphate + NADH => Glycerol 3-phosphate + NAD; catalyst: Glycerol-3-phosphate dehydrogenase [NAD(+)], cytoplasmic (Gpd1)
2. Isotridecanoyl-CoA + Glycerol 3-phosphate => Coenzyme A + LysoPA(i-13:0/0:0); catalyst: Glycerol-3-phosphate acyltransferase
3. LysoPA(i-13:0/0:0) + Isoheneicosanoyl-CoA => PA(i-13:0/i-21:0) + Coenzyme A; catalyst: 1-Acyl-sn-glycerol-3-phosphate acyltransferase epsilon
4. Cytidine triphosphate + PA(i-13:0/i-21:0) => Pyrophosphate + CDP-DG(i-13:0/i-21:0); catalyst: Phosphatidate cytidylyltransferase 2
5. CDP-DG(i-13:0/i-21:0) + Glycerol 3-phosphate => PGP(i-13:0/i-21:0) + Cytidine monophosphate; catalyst: CDP-diacylglycerol--glycerol-3-phosphate 3-phosphatidyltransferase, mitochondrial

References:
PMID 3027100, PMID 3755721, PMID 3015943, PMID 1721057, PMID 16682971, PMID 16141072